Biosynthesis of unsaturated fatty acids in Lactiplantibacillus plantarum WCFS1
Subsystem of model_lp12 (SystemsBioinformatics/pub-data), a genome-scale metabolic model of Lactiplantibacillus plantarum WCFS1. It holds 3 reactions and 7 genes.

reaction | equation | compartment | EC | gene rule | PMID
R07762 (Hexadecanoyl-[acp]+Malonyl-[acyl-carrierprotein]<=>3-Oxostearoyl-[acp]+Acyl-carrierprotein+CO2) | Malonyl-[acyl-carrier protein] + Hexadecanoyl-[acp] <=> CO2 + Acyl-carrier protein + 3-Oxostearoyl-[acp] | C 00001 | - | lp_1675 | -
R07763 (3-Oxostearoyl-[acp]+NADPH+H+<=>(R)-3-Hydroxyoctadecanoyl-[acp]+NADP+) | 3-Oxostearoyl-[acp] + NADPH + H+ <=> (R)-3-Hydroxyoctadecanoyl-[acp] + NADP+ | C 00001 | - | lp_0364 or lp_0159 or lp_2568 or lp_1674 | -
R07765 ((2E)-Octadecenoyl-[acp]+NADH+H+<=>Octadecanoyl-[acyl-carrierprotein]+NAD+) | (2E)-Octadecenoyl-[acp] + H+ + NADH <=> Octadecanoyl-[acyl-carrier protein] + NAD+ | C 00001 | - | lp_0912 or lp_1681 | -

Genes: lp_1675, lp_0364, lp_0159, lp_2568, lp_1674, lp_0912, lp_1681